SRR9274899.asm1 (Gibbons-Lab/2021_microbiome_course_data): Mannan Metabolism
Organism: an organism or community that the file does not name
3 reactions and 1 gene.
The model file names no subsystems; reactions are grouped by the subsystem or pathway that their identifiers have in BiGG, VMH, KEGG or MetaCyc, so a group may be only a fragment of its pathway.

1. Mannase (MANA3)
   H2O + Mannotetraose → D-Mannose + Mannotriose (beta-1,4)  (cytosol)
   Genes: k141_62_9
   MetaNetX MNXR101388

2. Mannase (MANA2)
   H2O + Mannotriose (beta-1,4) → D-Mannose + Mannobiose (beta-1,4)  (cytosol)
   Genes: k141_62_9
   MetaNetX MNXR101387

3. Mannase (MANA1)
   H2O + Mannobiose (beta-1,4) → 2 D-Mannose  (cytosol)
   Genes: k141_62_9
   MetaNetX MNXR101386